modelPP_Hemoglobin (edkerk/pcSecYeastSpecies): Reactions with no subsystem (part 36 of 115)
Organism: Komagataella phaffii GS115
18080 reactions and 849 genes.

7320. PAS_chr4_0284_degradation_misfolding_c
   PAS_chr4_0284_misfolding => PAS_chr4_0284_subunit  (cytoplasm)

7321. r_PAS_chr4_0284_subunit_degradation
   132 H2O + 132 ATP + PAS_chr4_0284_subunit => 132 H+ + 132 Phosphate + 4 L-Glutamine + 8 L-Glutamate + 132 ADP + 4 L-Methionine + 6 L-Serine + 12 L-Alanine + 5 L-Aspartate + 4 Glycine + 3 L-Asparagine + L-Arginine + L-Tryptophan + 9 L-Phenylalanine + 9 L-Lysine + 2 L-Tyrosine + 6 L-Threonine + 2 L-Cysteine + 5 L-Leucine + 12 L-Valine + 3 L-Proline + 7 L-Isoleucine  (cytoplasm)

7322. PAS_chr4_0284_DSB Mature
   PAS_chr4_0284_DSB => PAS_chr4_0284_DSB_mature  (Golgi)

7323. PAS_chr4_0287_degradation_misfolding_c
   PAS_chr4_0287_misfolding => PAS_chr4_0287_subunit  (cytoplasm)

7324. r_PAS_chr4_0287_subunit_degradation
   769 H2O + 769 ATP + PAS_chr4_0287_subunit => 769 H+ + 769 Phosphate + 11 L-Glutamine + 23 L-Glutamate + 769 ADP + 14 L-Methionine + 51 L-Serine + 56 L-Alanine + 16 L-Aspartate + 46 Glycine + 20 L-Asparagine + 20 L-Arginine + 9 L-Tryptophan + 45 L-Phenylalanine + 31 L-Lysine + 30 L-Tyrosine + 25 L-Threonine + 11 L-Cysteine + 61 L-Leucine + 10 L-Histidine + 46 L-Valine + 24 L-Proline + 44 L-Isoleucine  (cytoplasm)

7325. PAS chr4 0287 M8 GLNG Golgi N linked glycosylation I sec Och1p complex
   GDP-D-mannose + PAS_chr4_0287_M8 => GDP + PAS_chr4_0287_M8_GNG_G1  (Golgi)

7326. PAS chr4 0287 M8 GLNG Golgi N linked glycosylation II sec MPOLI complex
   1.8 GDP-D-mannose + PAS_chr4_0287_M8_GNG_G1 => 1.8 GDP + PAS_chr4_0287_M8_GNG_G2  (Golgi)

7327. PAS chr4 0287 M8 GLNG Golgi N linked glycosylation III sec MPoLII complex
   6 GDP-D-mannose + PAS_chr4_0287_M8_GNG_G2 => 6 GDP + PAS_chr4_0287_M8_GNG_G3  (Golgi)

7328. PAS chr4 0287 M8 GLNG Golgi N linked glycosylation II sec Mnn2pA complex
   0.2 GDP-D-mannose + PAS_chr4_0287_M8_GNG_G3 => 0.2 GDP + PAS_chr4_0287_M8_GNG_G4  (Golgi)

7329. PAS_chr4_0287_M8_GNG_G4 Mature
   PAS_chr4_0287_M8_GNG_G4 => PAS_chr4_0287_M8_GNG_G4_mature  (Golgi)

7330. PAS chr4 0287 M8 GLNG Golgi N linked glycosylation II sec Mnn2pB complex
   0.2 GDP-D-mannose + PAS_chr4_0287_M8_GNG_G3 => 0.2 GDP + PAS_chr4_0287_M8_GNG_G4  (Golgi)

7331. PAS chr4 0287 M8 GLNG Golgi N linked glycosylation II sec Mnn2pC complex
   0.2 GDP-D-mannose + PAS_chr4_0287_M8_GNG_G3 => 0.2 GDP + PAS_chr4_0287_M8_GNG_G4  (Golgi)

7332. PAS_chr4_0302 folding into n
   PAS_chr4_0302_peptide => PAS_chr4_0302_folding  (nucleus)

7333. PAS_chr4_0302 Misfolding
   PAS_chr4_0302_folding => PAS_chr4_0302_misfolding  (nucleus)

7334. PAS_chr4_0302 Misfolding
   PAS_chr4_0302_misfolding => PAS_chr4_0302_subunit  (nucleus)

7335. PAS_chr4_0311 folding into m
   PAS_chr4_0311_peptide => PAS_chr4_0311_folding  (mitochondrion)

7336. PAS_chr4_0311 Misfolding
   PAS_chr4_0311_folding => PAS_chr4_0311_misfolding  (mitochondrion)

7337. PAS_chr4_0311 Misfolding
   PAS_chr4_0311_misfolding => PAS_chr4_0311_subunit  (mitochondrion)

7338. PAS_chr4_0323 folding into n
   PAS_chr4_0323_peptide => PAS_chr4_0323_folding  (nucleus)

7339. PAS_chr4_0323 Misfolding
   PAS_chr4_0323_folding => PAS_chr4_0323_misfolding  (nucleus)

7340. PAS_chr4_0323 Misfolding
   PAS_chr4_0323_misfolding => PAS_chr4_0323_subunit  (nucleus)

7341. PAS_chr4_0337 folding into vm
   PAS_chr4_0337_peptide => PAS_chr4_0337_folding  (vacuolar membrane)

7342. PAS_chr4_0337 Misfolding
   PAS_chr4_0337_folding => PAS_chr4_0337_misfolding  (vacuolar membrane)

7343. PAS_chr4_0337 Misfolding
   PAS_chr4_0337_misfolding => PAS_chr4_0337_subunit  (vacuolar membrane)

7344. PAS_chr4_0342_degradation_misfolding_c
   PAS_chr4_0342_misfolding => PAS_chr4_0342_subunit  (cytoplasm)

7345. r_PAS_chr4_0342_subunit_degradation
   1293 H2O + 1293 ATP + PAS_chr4_0342_subunit => 1293 H+ + 1293 Phosphate + 39 L-Glutamine + 51 L-Glutamate + 1293 ADP + 17 L-Methionine + 99 L-Serine + 53 L-Alanine + 71 L-Aspartate + 65 Glycine + 65 L-Asparagine + 32 L-Arginine + 13 L-Tryptophan + 52 L-Phenylalanine + 43 L-Lysine + 58 L-Tyrosine + 76 L-Threonine + 7 L-Cysteine + 79 L-Leucine + 19 L-Histidine + 67 L-Valine + 36 L-Proline + 54 L-Isoleucine  (cytoplasm)

7346. PAS chr4 0342 M8 GLNG Golgi N linked glycosylation I sec Och1p complex
   8 GDP-D-mannose + PAS_chr4_0342_M8 => 8 GDP + PAS_chr4_0342_M8_GNG_G1  (Golgi)

7347. PAS chr4 0342 M8 GLNG Golgi N linked glycosylation II sec MPOLI complex
   14.4 GDP-D-mannose + PAS_chr4_0342_M8_GNG_G1 => 14.4 GDP + PAS_chr4_0342_M8_GNG_G2  (Golgi)

7348. PAS chr4 0342 M8 GLNG Golgi N linked glycosylation III sec MPoLII complex
   48 GDP-D-mannose + PAS_chr4_0342_M8_GNG_G2 => 48 GDP + PAS_chr4_0342_M8_GNG_G3  (Golgi)

7349. PAS chr4 0342 M8 GLNG Golgi N linked glycosylation II sec Mnn2pA complex
   1.6 GDP-D-mannose + PAS_chr4_0342_M8_GNG_G3 => 1.6 GDP + PAS_chr4_0342_M8_GNG_G4  (Golgi)

7350. PAS_chr4_0342_M8_GNG_G4 Mature
   PAS_chr4_0342_M8_GNG_G4 => PAS_chr4_0342_M8_GNG_G4_mature  (Golgi)

7351. PAS chr4 0342 M8 GLNG Golgi N linked glycosylation II sec Mnn2pB complex
   1.6 GDP-D-mannose + PAS_chr4_0342_M8_GNG_G3 => 1.6 GDP + PAS_chr4_0342_M8_GNG_G4  (Golgi)

7352. PAS chr4 0342 M8 GLNG Golgi N linked glycosylation II sec Mnn2pC complex
   1.6 GDP-D-mannose + PAS_chr4_0342_M8_GNG_G3 => 1.6 GDP + PAS_chr4_0342_M8_GNG_G4  (Golgi)

7353. PAS chr4 0347 ERAD misfold sec Kar2p complex
   10 ATP + 10 H2O + PAS_chr4_0347 => 10 ADP + 10 Phosphate + 10 H+ + PAS_chr4_0347_misf  (endoplasmic reticulum)

7354. PAS_chr4_0347_ERAD2B
   PAS_chr4_0347_misf => PAS_chr4_0347_misf_G1  (endoplasmic reticulum)

7355. PAS_chr4_0347_ER no real function3
   PAS_chr4_0347_misf_G1 => PAS_chr4_0347_misf_G2  (endoplasmic reticulum)

7356. PAS_chr4_0347_ER no real function4
   PAS_chr4_0347_misf_G2 => PAS_chr4_0347_misf_G3  (endoplasmic reticulum)

7357. PAS chr4 0347 GPImisfoldII
   PAS_chr4_0347_misf_G3 => PAS_chr4_0347_misf_G4  (endoplasmic reticulum)

7358. PAS_chr4_0347_Survaliancecplx formation of misfoled protein_Yos9p_Hrd3p_Hrd1p_Usa1p_Der1p
   PAS_chr4_0347_misf_G4 => PAS_chr4_0347_misf_G5  (endoplasmic reticulum)

7359. PAS_chr4_0347_cycle_accumulation
   PAS_chr4_0347_misf => PAS_chr4_0347_misf2  (endoplasmic reticulum)

7360. PAS chr4 0347 cycle accumulation sec acc kar2p complex
   100 ATP + 100 H2O + PAS_chr4_0347_misf2 => 100 ADP + 100 Phosphate + 100 H+ + PAS_chr4_0347_misfolding_acc  (endoplasmic reticulum)

7361. PAS chr4 0347 ERAD sec Dsk2p Rad23p Uba1p complex
   PAS_chr4_0347_misf_G6 => PAS_chr4_0347_misfolding  (cytoplasm)

7362. PAS_chr4_0347_degradation_misfolding_c
   PAS_chr4_0347_misfolding => PAS_chr4_0347_subunit  (cytoplasm)

7363. r_PAS_chr4_0347_subunit_degradation
   509 H2O + 509 ATP + PAS_chr4_0347_subunit => 509 H+ + 509 Phosphate + 26 L-Glutamine + 23 L-Glutamate + 509 ADP + 4 L-Methionine + 35 L-Serine + 22 L-Alanine + 13 L-Aspartate + 21 Glycine + 18 L-Asparagine + 13 L-Arginine + 4 L-Tryptophan + 19 L-Phenylalanine + 37 L-Lysine + 17 L-Tyrosine + 21 L-Threonine + L-Cysteine + 56 L-Leucine + 4 L-Histidine + 19 L-Valine + 8 L-Proline + 32 L-Isoleucine  (cytoplasm)

7364. PAS_chr4_0347_s_COPII_normal_ERGL1A_sec_Sec12p_Sar1p_Sec23p_Sec24p_Erv29p_Bet1p_Bos1p_complex Pre budding complex forming for soluble proteins
   H2O + GTP + PAS_chr4_0347 => Phosphate + H+ + GDP + PAS_chr4_0347_COP_coated  (endoplasmic reticulum)

7365. PAS_chr4_0347_s_COPII_normal_ERGL1A_sec_Sec12p_Sar1p_Shl23p_Lst1p_Erv29p_Bet1p_Bos1p_complex Pre budding complex forming for soluble proteins
   H2O + GTP + PAS_chr4_0347 => Phosphate + H+ + GDP + PAS_chr4_0347_COP_coated  (endoplasmic reticulum)

7366. PAS_chr4_0347 Mature
   PAS_chr4_0347 => PAS_chr4_0347_mature  (Golgi)

7367. PAS_chr4_0355_DSB_PDI_BIP_NEFS_complex Formation of folding complex with Kar2ATP and disulfide bond formation
   4.6 ATP + 4.6 H2O + PAS_chr4_0355 => 4.6 ADP + 4.6 Phosphate + 4.6 H+ + PAS_chr4_0355_Kar2ATPcplx  (endoplasmic reticulum)

7368. PAS chr4 0355 DSB ERAD sec Dsk2p Rad23p Uba1p complex
   PAS_chr4_0355_DSB_misf_G6 => PAS_chr4_0355_misfolding  (cytoplasm)

7369. PAS_chr4_0355_degradation_misfolding_c
   PAS_chr4_0355_misfolding => PAS_chr4_0355_subunit  (cytoplasm)

7370. r_PAS_chr4_0355_subunit_degradation
   239 H2O + 239 ATP + PAS_chr4_0355_subunit => 239 H+ + 239 Phosphate + 7 L-Glutamine + 13 L-Glutamate + 239 ADP + 4 L-Methionine + 14 L-Serine + 11 L-Alanine + 13 L-Aspartate + 7 Glycine + 14 L-Asparagine + 6 L-Arginine + L-Tryptophan + 8 L-Phenylalanine + 18 L-Lysine + 4 L-Tyrosine + 7 L-Threonine + 8 L-Cysteine + 18 L-Leucine + 6 L-Histidine + 11 L-Valine + 8 L-Proline + 7 L-Isoleucine  (cytoplasm)

7371. PAS_chr4_0355_DSB Mature
   PAS_chr4_0355_DSB => PAS_chr4_0355_DSB_mature  (Golgi)

7372. PAS chr4 0368 ERAD misfold sec Kar2p complex
   8 ATP + 8 H2O + PAS_chr4_0368 => 8 ADP + 8 Phosphate + 8 H+ + PAS_chr4_0368_misf  (endoplasmic reticulum)

7373. PAS_chr4_0368_ERAD2B
   PAS_chr4_0368_misf => PAS_chr4_0368_misf_G1  (endoplasmic reticulum)

7374. PAS_chr4_0368_ER no real function3
   PAS_chr4_0368_misf_G1 => PAS_chr4_0368_misf_G2  (endoplasmic reticulum)

7375. PAS_chr4_0368_ER no real function4
   PAS_chr4_0368_misf_G2 => PAS_chr4_0368_misf_G3  (endoplasmic reticulum)

7376. PAS chr4 0368 GPImisfoldII
   PAS_chr4_0368_misf_G3 => PAS_chr4_0368_misf_G4  (endoplasmic reticulum)

7377. PAS chr4 0368 sec Ubc6p Ubc7p Hrd1p Hrd3p Der1p complex
   PAS_chr4_0368_misf_G4 => PAS_chr4_0368_misf_G5  (endoplasmic reticulum)

7378. PAS_chr4_0368_ERADM2_sec_Ubc6p_Ubc7p_Doa10p_complex
   PAS_chr4_0368_misf_G4 => PAS_chr4_0368_misf_G5  (endoplasmic reticulum)

7379. PAS_chr4_0368_cycle_accumulation
   PAS_chr4_0368_misf => PAS_chr4_0368_misf2  (endoplasmic reticulum)

7380. PAS chr4 0368 cycle accumulation sec acc kar2p complex
   80 ATP + 80 H2O + PAS_chr4_0368_misf2 => 80 ADP + 80 Phosphate + 80 H+ + PAS_chr4_0368_misfolding_acc  (endoplasmic reticulum)

7381. PAS chr4 0368 ERAD sec Dsk2p Rad23p Uba1p complex
   PAS_chr4_0368_misf_G6 => PAS_chr4_0368_misfolding  (cytoplasm)

7382. PAS_chr4_0368_degradation_misfolding_c
   PAS_chr4_0368_misfolding => PAS_chr4_0368_subunit  (cytoplasm)

7383. r_PAS_chr4_0368_subunit_degradation
   409 H2O + 409 ATP + PAS_chr4_0368_subunit => 409 H+ + 409 Phosphate + 10 L-Glutamine + 14 L-Glutamate + 409 ADP + 5 L-Methionine + 33 L-Serine + 29 L-Alanine + 8 L-Aspartate + 21 Glycine + 12 L-Asparagine + 12 L-Arginine + 5 L-Tryptophan + 9 L-Phenylalanine + 22 L-Lysine + 10 L-Tyrosine + 25 L-Threonine + 35 L-Leucine + 5 L-Histidine + 32 L-Valine + 11 L-Proline + 18 L-Isoleucine  (cytoplasm)

7384. PAS_chr4_0368_COPII_TransM_ERGL1B_sec_Sec12p_Sar1p_Sec23p_Sec24p_Bet1p_Bos1p_complex Pre budding complex forming for soluble proteins
   H2O + GTP + PAS_chr4_0368 => Phosphate + H+ + GDP + PAS_chr4_0368_COP_coated  (endoplasmic reticulum)

7385. PAS_chr4_0368_COPII_TransM_ERGL1B_sec_Sec12p_Sar1p_Shl23p_Lst1p_Bet1p_Bos1p_complex Pre budding complex forming for soluble proteins
   H2O + GTP + PAS_chr4_0368 => Phosphate + H+ + GDP + PAS_chr4_0368_COP_coated  (endoplasmic reticulum)

7386. PAS_chr4_0368 Mature
   PAS_chr4_0368 => PAS_chr4_0368_mature  (Golgi)

7387. PAS chr4 0398 ERAD misfold sec Kar2p complex
   7 ATP + 7 H2O + PAS_chr4_0398 => 7 ADP + 7 Phosphate + 7 H+ + PAS_chr4_0398_misf  (endoplasmic reticulum)

7388. PAS_chr4_0398_ERAD2B
   PAS_chr4_0398_misf => PAS_chr4_0398_misf_G1  (endoplasmic reticulum)

7389. PAS_chr4_0398_ER no real function3
   PAS_chr4_0398_misf_G1 => PAS_chr4_0398_misf_G2  (endoplasmic reticulum)

7390. PAS_chr4_0398_ER no real function4
   PAS_chr4_0398_misf_G2 => PAS_chr4_0398_misf_G3  (endoplasmic reticulum)

7391. PAS chr4 0398 GPImisfoldII
   PAS_chr4_0398_misf_G3 => PAS_chr4_0398_misf_G4  (endoplasmic reticulum)

7392. PAS_chr4_0398_Survaliancecplx formation of misfoled protein_Yos9p_Hrd3p_Hrd1p_Usa1p_Der1p
   PAS_chr4_0398_misf_G4 => PAS_chr4_0398_misf_G5  (endoplasmic reticulum)

7393. PAS_chr4_0398_cycle_accumulation
   PAS_chr4_0398_misf => PAS_chr4_0398_misf2  (endoplasmic reticulum)

7394. PAS chr4 0398 cycle accumulation sec acc kar2p complex
   70 ATP + 70 H2O + PAS_chr4_0398_misf2 => 70 ADP + 70 Phosphate + 70 H+ + PAS_chr4_0398_misfolding_acc  (endoplasmic reticulum)

7395. PAS chr4 0398 ERAD sec Dsk2p Rad23p Uba1p complex
   PAS_chr4_0398_misf_G6 => PAS_chr4_0398_misfolding  (cytoplasm)

7396. PAS_chr4_0398_degradation_misfolding_c
   PAS_chr4_0398_misfolding => PAS_chr4_0398_subunit  (cytoplasm)

7397. r_PAS_chr4_0398_subunit_degradation
   328 H2O + 328 ATP + PAS_chr4_0398_subunit => 328 H+ + 328 Phosphate + 8 L-Glutamine + 19 L-Glutamate + 328 ADP + 11 L-Methionine + 21 L-Serine + 29 L-Alanine + 7 L-Aspartate + 23 Glycine + 5 L-Asparagine + 9 L-Arginine + L-Tryptophan + 5 L-Phenylalanine + 17 L-Lysine + 7 L-Tyrosine + 14 L-Threonine + 8 L-Cysteine + 25 L-Leucine + 3 L-Histidine + 16 L-Valine + 10 L-Proline + 16 L-Isoleucine  (cytoplasm)

7398. PAS_chr4_0398_s_COPII_normal_ERGL1A_sec_Sec12p_Sar1p_Sec23p_Sec24p_Erv29p_Bet1p_Bos1p_complex Pre budding complex forming for soluble proteins
   H2O + GTP + PAS_chr4_0398 => Phosphate + H+ + GDP + PAS_chr4_0398_COP_coated  (endoplasmic reticulum)

7399. PAS_chr4_0398_s_COPII_normal_ERGL1A_sec_Sec12p_Sar1p_Shl23p_Lst1p_Erv29p_Bet1p_Bos1p_complex Pre budding complex forming for soluble proteins
   H2O + GTP + PAS_chr4_0398 => Phosphate + H+ + GDP + PAS_chr4_0398_COP_coated  (endoplasmic reticulum)

7400. PAS_chr4_0398 Mature
   PAS_chr4_0398 => PAS_chr4_0398_mature  (Golgi)

7401. PAS_chr4_0416 folding into m
   PAS_chr4_0416_peptide => PAS_chr4_0416_folding  (mitochondrion)

7402. PAS_chr4_0416 Misfolding
   PAS_chr4_0416_folding => PAS_chr4_0416_misfolding  (mitochondrion)

7403. PAS_chr4_0416 Misfolding
   PAS_chr4_0416_misfolding => PAS_chr4_0416_subunit  (mitochondrion)

7404. PAS_chr4_0419 folding into n
   PAS_chr4_0419_peptide => PAS_chr4_0419_folding  (nucleus)

7405. PAS_chr4_0419 Misfolding
   PAS_chr4_0419_folding => PAS_chr4_0419_misfolding  (nucleus)

7406. PAS_chr4_0419 Misfolding
   PAS_chr4_0419_misfolding => PAS_chr4_0419_subunit  (nucleus)

7407. PAS_chr4_0422_DSB_PDI_BIP_NEFS_complex Formation of folding complex with Kar2ATP and disulfide bond formation
   2 ATP + 2 H2O + PAS_chr4_0422 => 2 ADP + 2 Phosphate + 2 H+ + PAS_chr4_0422_Kar2ATPcplx  (endoplasmic reticulum)

7408. PAS_chr4_0422_degradation_misfolding_c
   PAS_chr4_0422_misfolding => PAS_chr4_0422_subunit  (cytoplasm)

7409. r_PAS_chr4_0422_subunit_degradation
   104 H2O + 104 ATP + PAS_chr4_0422_subunit => 104 H+ + 104 Phosphate + 5 L-Glutamine + 7 L-Glutamate + 104 ADP + 2 L-Methionine + 4 L-Serine + 3 L-Alanine + 4 L-Aspartate + 4 Glycine + 4 L-Asparagine + 2 L-Arginine + 3 L-Tryptophan + 5 L-Phenylalanine + 8 L-Lysine + 4 L-Tyrosine + 4 L-Threonine + 4 L-Cysteine + 4 L-Leucine + 2 L-Histidine + 5 L-Valine + 4 L-Proline + 3 L-Isoleucine  (cytoplasm)

7410. PAS chr4 0422 DSB M8 GLNG Golgi N linked glycosylation I sec Och1p complex
   GDP-D-mannose + PAS_chr4_0422_DSB_M8 => GDP + PAS_chr4_0422_DSB_M8_GNG_G1  (Golgi)

7411. PAS chr4 0422 DSB M8 GLNG Golgi N linked glycosylation II sec MPOLI complex
   1.8 GDP-D-mannose + PAS_chr4_0422_DSB_M8_GNG_G1 => 1.8 GDP + PAS_chr4_0422_DSB_M8_GNG_G2  (Golgi)

7412. PAS chr4 0422 DSB M8 GLNG Golgi N linked glycosylation III sec MPoLII complex
   6 GDP-D-mannose + PAS_chr4_0422_DSB_M8_GNG_G2 => 6 GDP + PAS_chr4_0422_DSB_M8_GNG_G3  (Golgi)

7413. PAS chr4 0422 DSB M8 GLNG Golgi N linked glycosylation II sec Mnn2pA complex
   0.2 GDP-D-mannose + PAS_chr4_0422_DSB_M8_GNG_G3 => 0.2 GDP + PAS_chr4_0422_DSB_M8_GNG_G4  (Golgi)

7414. PAS_chr4_0422_DSB_M8_GNG_G4 Mature
   PAS_chr4_0422_DSB_M8_GNG_G4 => PAS_chr4_0422_DSB_M8_GNG_G4_mature  (Golgi)

7415. PAS chr4 0422 DSB M8 GLNG Golgi N linked glycosylation II sec Mnn2pB complex
   0.2 GDP-D-mannose + PAS_chr4_0422_DSB_M8_GNG_G3 => 0.2 GDP + PAS_chr4_0422_DSB_M8_GNG_G4  (Golgi)

7416. PAS chr4 0422 DSB M8 GLNG Golgi N linked glycosylation II sec Mnn2pC complex
   0.2 GDP-D-mannose + PAS_chr4_0422_DSB_M8_GNG_G3 => 0.2 GDP + PAS_chr4_0422_DSB_M8_GNG_G4  (Golgi)

7417. PAS_chr4_0439_degradation_misfolding_c
   PAS_chr4_0439_misfolding => PAS_chr4_0439_subunit  (cytoplasm)

7418. r_PAS_chr4_0439_subunit_degradation
   861 H2O + 861 ATP + PAS_chr4_0439_subunit => 861 H+ + 861 Phosphate + 15 L-Glutamine + 29 L-Glutamate + 861 ADP + 24 L-Methionine + 58 L-Serine + 55 L-Alanine + 16 L-Aspartate + 50 Glycine + 23 L-Asparagine + 15 L-Arginine + 16 L-Tryptophan + 32 L-Phenylalanine + 29 L-Lysine + 35 L-Tyrosine + 44 L-Threonine + 12 L-Cysteine + 68 L-Leucine + 12 L-Histidine + 57 L-Valine + 21 L-Proline + 53 L-Isoleucine  (cytoplasm)

7419. PAS chr4 0439 OG M1 GLOG Golgi O linked manosylation I sec KTR complex
   4 GDP-D-mannose + PAS_chr4_0439_OG_M1 => 4 GDP + PAS_chr4_0439_OG_M1_GOG_G1  (Golgi)

7420. PAS_chr4_0439_OG_M1_GOG_G1 Mature
   PAS_chr4_0439_OG_M1_GOG_G1 => PAS_chr4_0439_OG_M1_GOG_G1_mature  (Golgi)

7421. PAS_chr4_0449 folding into m
   PAS_chr4_0449_peptide => PAS_chr4_0449_folding  (mitochondrion)

7422. PAS_chr4_0449 Misfolding
   PAS_chr4_0449_folding => PAS_chr4_0449_misfolding  (mitochondrion)

7423. PAS_chr4_0449 Misfolding
   PAS_chr4_0449_misfolding => PAS_chr4_0449_subunit  (mitochondrion)

7424. PAS_chr4_0450_degradation_misfolding_c
   PAS_chr4_0450_misfolding => PAS_chr4_0450_subunit  (cytoplasm)

7425. r_PAS_chr4_0450_subunit_degradation
   809 H2O + 809 ATP + PAS_chr4_0450_subunit => 809 H+ + 809 Phosphate + 17 L-Glutamine + 66 L-Glutamate + 809 ADP + 11 L-Methionine + 37 L-Serine + 29 L-Alanine + 44 L-Aspartate + 31 Glycine + 34 L-Asparagine + 36 L-Arginine + 6 L-Tryptophan + 29 L-Phenylalanine + 69 L-Lysine + 19 L-Tyrosine + 24 L-Threonine + 9 L-Cysteine + 53 L-Leucine + 12 L-Histidine + 39 L-Valine + 25 L-Proline + 34 L-Isoleucine  (cytoplasm)

7426. PAS chr4 0450 M8 GLNG Golgi N linked glycosylation I sec Och1p complex
   GDP-D-mannose + PAS_chr4_0450_M8 => GDP + PAS_chr4_0450_M8_GNG_G1  (Golgi)

7427. PAS chr4 0450 M8 GLNG Golgi N linked glycosylation II sec MPOLI complex
   1.8 GDP-D-mannose + PAS_chr4_0450_M8_GNG_G1 => 1.8 GDP + PAS_chr4_0450_M8_GNG_G2  (Golgi)

7428. PAS chr4 0450 M8 GLNG Golgi N linked glycosylation III sec MPoLII complex
   6 GDP-D-mannose + PAS_chr4_0450_M8_GNG_G2 => 6 GDP + PAS_chr4_0450_M8_GNG_G3  (Golgi)

7429. PAS chr4 0450 M8 GLNG Golgi N linked glycosylation II sec Mnn2pA complex
   0.2 GDP-D-mannose + PAS_chr4_0450_M8_GNG_G3 => 0.2 GDP + PAS_chr4_0450_M8_GNG_G4  (Golgi)

7430. PAS_chr4_0450_M8_GNG_G4 Mature
   PAS_chr4_0450_M8_GNG_G4 => PAS_chr4_0450_M8_GNG_G4_mature  (Golgi)

7431. PAS chr4 0450 M8 GLNG Golgi N linked glycosylation II sec Mnn2pB complex
   0.2 GDP-D-mannose + PAS_chr4_0450_M8_GNG_G3 => 0.2 GDP + PAS_chr4_0450_M8_GNG_G4  (Golgi)

7432. PAS chr4 0450 M8 GLNG Golgi N linked glycosylation II sec Mnn2pC complex
   0.2 GDP-D-mannose + PAS_chr4_0450_M8_GNG_G3 => 0.2 GDP + PAS_chr4_0450_M8_GNG_G4  (Golgi)

7433. PAS_chr4_0451_degradation_misfolding_c
   PAS_chr4_0451_misfolding => PAS_chr4_0451_subunit  (cytoplasm)

7434. r_PAS_chr4_0451_subunit_degradation
   820 H2O + 820 ATP + PAS_chr4_0451_subunit => 820 H+ + 820 Phosphate + 17 L-Glutamine + 69 L-Glutamate + 820 ADP + 7 L-Methionine + 53 L-Serine + 36 L-Alanine + 34 L-Aspartate + 30 Glycine + 21 L-Asparagine + 27 L-Arginine + 8 L-Tryptophan + 27 L-Phenylalanine + 66 L-Lysine + 21 L-Tyrosine + 34 L-Threonine + 10 L-Cysteine + 57 L-Leucine + 12 L-Histidine + 49 L-Valine + 27 L-Proline + 27 L-Isoleucine  (cytoplasm)

7435. PAS chr4 0451 M8 GLNG Golgi N linked glycosylation I sec Och1p complex
   GDP-D-mannose + PAS_chr4_0451_M8 => GDP + PAS_chr4_0451_M8_GNG_G1  (Golgi)

7436. PAS chr4 0451 M8 GLNG Golgi N linked glycosylation II sec MPOLI complex
   1.8 GDP-D-mannose + PAS_chr4_0451_M8_GNG_G1 => 1.8 GDP + PAS_chr4_0451_M8_GNG_G2  (Golgi)

7437. PAS chr4 0451 M8 GLNG Golgi N linked glycosylation III sec MPoLII complex
   6 GDP-D-mannose + PAS_chr4_0451_M8_GNG_G2 => 6 GDP + PAS_chr4_0451_M8_GNG_G3  (Golgi)

7438. PAS chr4 0451 M8 GLNG Golgi N linked glycosylation II sec Mnn2pA complex
   0.2 GDP-D-mannose + PAS_chr4_0451_M8_GNG_G3 => 0.2 GDP + PAS_chr4_0451_M8_GNG_G4  (Golgi)

7439. PAS_chr4_0451_M8_GNG_G4 Mature
   PAS_chr4_0451_M8_GNG_G4 => PAS_chr4_0451_M8_GNG_G4_mature  (Golgi)

7440. PAS chr4 0451 M8 GLNG Golgi N linked glycosylation II sec Mnn2pB complex
   0.2 GDP-D-mannose + PAS_chr4_0451_M8_GNG_G3 => 0.2 GDP + PAS_chr4_0451_M8_GNG_G4  (Golgi)

7441. PAS chr4 0451 M8 GLNG Golgi N linked glycosylation II sec Mnn2pC complex
   0.2 GDP-D-mannose + PAS_chr4_0451_M8_GNG_G3 => 0.2 GDP + PAS_chr4_0451_M8_GNG_G4  (Golgi)

7442. PAS_chr4_0465_degradation_misfolding_c
   PAS_chr4_0465_misfolding => PAS_chr4_0465_subunit  (cytoplasm)

7443. r_PAS_chr4_0465_subunit_degradation
   608 H2O + 608 ATP + PAS_chr4_0465_subunit => 608 H+ + 608 Phosphate + 19 L-Glutamine + 24 L-Glutamate + 608 ADP + 9 L-Methionine + 31 L-Serine + 24 L-Alanine + 33 L-Aspartate + 36 Glycine + 19 L-Asparagine + 22 L-Arginine + 12 L-Tryptophan + 32 L-Phenylalanine + 31 L-Lysine + 26 L-Tyrosine + 24 L-Threonine + 5 L-Cysteine + 49 L-Leucine + 10 L-Histidine + 25 L-Valine + 14 L-Proline + 24 L-Isoleucine  (cytoplasm)

7444. PAS chr4 0465 M8 GLNG Golgi N linked glycosylation I sec Och1p complex
   2 GDP-D-mannose + PAS_chr4_0465_M8 => 2 GDP + PAS_chr4_0465_M8_GNG_G1  (Golgi)

7445. PAS chr4 0465 M8 GLNG Golgi N linked glycosylation II sec MPOLI complex
   3.6 GDP-D-mannose + PAS_chr4_0465_M8_GNG_G1 => 3.6 GDP + PAS_chr4_0465_M8_GNG_G2  (Golgi)

7446. PAS chr4 0465 M8 GLNG Golgi N linked glycosylation III sec MPoLII complex
   12 GDP-D-mannose + PAS_chr4_0465_M8_GNG_G2 => 12 GDP + PAS_chr4_0465_M8_GNG_G3  (Golgi)

7447. PAS chr4 0465 M8 GLNG Golgi N linked glycosylation II sec Mnn2pA complex
   0.4 GDP-D-mannose + PAS_chr4_0465_M8_GNG_G3 => 0.4 GDP + PAS_chr4_0465_M8_GNG_G4  (Golgi)

7448. PAS_chr4_0465_M8_GNG_G4 Mature
   PAS_chr4_0465_M8_GNG_G4 => PAS_chr4_0465_M8_GNG_G4_mature  (Golgi)

7449. PAS chr4 0465 M8 GLNG Golgi N linked glycosylation II sec Mnn2pB complex
   0.4 GDP-D-mannose + PAS_chr4_0465_M8_GNG_G3 => 0.4 GDP + PAS_chr4_0465_M8_GNG_G4  (Golgi)

7450. PAS chr4 0465 M8 GLNG Golgi N linked glycosylation II sec Mnn2pC complex
   0.4 GDP-D-mannose + PAS_chr4_0465_M8_GNG_G3 => 0.4 GDP + PAS_chr4_0465_M8_GNG_G4  (Golgi)

7451. PAS_chr4_0471_degradation_misfolding_c
   PAS_chr4_0471_misfolding => PAS_chr4_0471_subunit  (cytoplasm)

7452. r_PAS_chr4_0471_subunit_degradation
   626 H2O + 626 ATP + PAS_chr4_0471_subunit => 626 H+ + 626 Phosphate + 11 L-Glutamine + 20 L-Glutamate + 626 ADP + 10 L-Methionine + 44 L-Serine + 15 L-Alanine + 43 L-Aspartate + 30 Glycine + 18 L-Asparagine + 21 L-Arginine + 8 L-Tryptophan + 24 L-Phenylalanine + 30 L-Lysine + 16 L-Tyrosine + 33 L-Threonine + 8 L-Cysteine + 45 L-Leucine + 9 L-Histidine + 38 L-Valine + 27 L-Proline + 33 L-Isoleucine  (cytoplasm)

7453. PAS chr4 0471 M8 GLNG Golgi N linked glycosylation I sec Och1p complex
   GDP-D-mannose + PAS_chr4_0471_M8 => GDP + PAS_chr4_0471_M8_GNG_G1  (Golgi)

7454. PAS chr4 0471 M8 GLNG Golgi N linked glycosylation II sec MPOLI complex
   1.8 GDP-D-mannose + PAS_chr4_0471_M8_GNG_G1 => 1.8 GDP + PAS_chr4_0471_M8_GNG_G2  (Golgi)

7455. PAS chr4 0471 M8 GLNG Golgi N linked glycosylation III sec MPoLII complex
   6 GDP-D-mannose + PAS_chr4_0471_M8_GNG_G2 => 6 GDP + PAS_chr4_0471_M8_GNG_G3  (Golgi)

7456. PAS chr4 0471 M8 GLNG Golgi N linked glycosylation II sec Mnn2pA complex
   0.2 GDP-D-mannose + PAS_chr4_0471_M8_GNG_G3 => 0.2 GDP + PAS_chr4_0471_M8_GNG_G4  (Golgi)

7457. PAS_chr4_0471_M8_GNG_G4 Mature
   PAS_chr4_0471_M8_GNG_G4 => PAS_chr4_0471_M8_GNG_G4_mature  (Golgi)

7458. PAS chr4 0471 M8 GLNG Golgi N linked glycosylation II sec Mnn2pB complex
   0.2 GDP-D-mannose + PAS_chr4_0471_M8_GNG_G3 => 0.2 GDP + PAS_chr4_0471_M8_GNG_G4  (Golgi)

7459. PAS chr4 0471 M8 GLNG Golgi N linked glycosylation II sec Mnn2pC complex
   0.2 GDP-D-mannose + PAS_chr4_0471_M8_GNG_G3 => 0.2 GDP + PAS_chr4_0471_M8_GNG_G4  (Golgi)

7460. PAS_chr4_0477 folding into m
   PAS_chr4_0477_peptide => PAS_chr4_0477_folding  (mitochondrion)

7461. PAS_chr4_0477 Misfolding
   PAS_chr4_0477_folding => PAS_chr4_0477_misfolding  (mitochondrion)

7462. PAS_chr4_0477 Misfolding
   PAS_chr4_0477_misfolding => PAS_chr4_0477_subunit  (mitochondrion)

7463. PAS_chr4_0488_degradation_misfolding_c
   PAS_chr4_0488_misfolding => PAS_chr4_0488_subunit  (cytoplasm)

7464. r_PAS_chr4_0488_subunit_degradation
   341 H2O + 341 ATP + PAS_chr4_0488_subunit => 341 H+ + 341 Phosphate + 11 L-Glutamine + 7 L-Glutamate + 341 ADP + 6 L-Methionine + 17 L-Serine + 20 L-Alanine + 8 L-Aspartate + 26 Glycine + 11 L-Asparagine + 5 L-Arginine + 4 L-Tryptophan + 14 L-Phenylalanine + 20 L-Lysine + 14 L-Tyrosine + 19 L-Threonine + 5 L-Cysteine + 28 L-Leucine + 3 L-Histidine + 14 L-Valine + 13 L-Proline + 19 L-Isoleucine  (cytoplasm)

7465. PAS chr4 0488 M8 GLNG Golgi N linked glycosylation I sec Och1p complex
   GDP-D-mannose + PAS_chr4_0488_M8 => GDP + PAS_chr4_0488_M8_GNG_G1  (Golgi)

7466. PAS chr4 0488 M8 GLNG Golgi N linked glycosylation II sec MPOLI complex
   1.8 GDP-D-mannose + PAS_chr4_0488_M8_GNG_G1 => 1.8 GDP + PAS_chr4_0488_M8_GNG_G2  (Golgi)

7467. PAS chr4 0488 M8 GLNG Golgi N linked glycosylation III sec MPoLII complex
   6 GDP-D-mannose + PAS_chr4_0488_M8_GNG_G2 => 6 GDP + PAS_chr4_0488_M8_GNG_G3  (Golgi)

7468. PAS chr4 0488 M8 GLNG Golgi N linked glycosylation II sec Mnn2pA complex
   0.2 GDP-D-mannose + PAS_chr4_0488_M8_GNG_G3 => 0.2 GDP + PAS_chr4_0488_M8_GNG_G4  (Golgi)

7469. PAS_chr4_0488_M8_GNG_G4 Mature
   PAS_chr4_0488_M8_GNG_G4 => PAS_chr4_0488_M8_GNG_G4_mature  (Golgi)

7470. PAS chr4 0488 M8 GLNG Golgi N linked glycosylation II sec Mnn2pB complex
   0.2 GDP-D-mannose + PAS_chr4_0488_M8_GNG_G3 => 0.2 GDP + PAS_chr4_0488_M8_GNG_G4  (Golgi)

7471. PAS chr4 0488 M8 GLNG Golgi N linked glycosylation II sec Mnn2pC complex
   0.2 GDP-D-mannose + PAS_chr4_0488_M8_GNG_G3 => 0.2 GDP + PAS_chr4_0488_M8_GNG_G4  (Golgi)

7472. PAS_chr4_0508_degradation_misfolding_c
   PAS_chr4_0508_misfolding => PAS_chr4_0508_subunit  (cytoplasm)

7473. r_PAS_chr4_0508_subunit_degradation
   816 H2O + 816 ATP + PAS_chr4_0508_subunit => 816 H+ + 816 Phosphate + 25 L-Glutamine + 33 L-Glutamate + 816 ADP + 15 L-Methionine + 56 L-Serine + 39 L-Alanine + 48 L-Aspartate + 43 Glycine + 43 L-Asparagine + 22 L-Arginine + 15 L-Tryptophan + 27 L-Phenylalanine + 13 L-Lysine + 37 L-Tyrosine + 42 L-Threonine + 6 L-Cysteine + 45 L-Leucine + 20 L-Histidine + 26 L-Valine + 40 L-Proline + 34 L-Isoleucine  (cytoplasm)

7474. PAS chr4 0508 M8 GLNG Golgi N linked glycosylation I sec Och1p complex
   6 GDP-D-mannose + PAS_chr4_0508_M8 => 6 GDP + PAS_chr4_0508_M8_GNG_G1  (Golgi)

7475. PAS chr4 0508 M8 GLNG Golgi N linked glycosylation II sec MPOLI complex
   10.8 GDP-D-mannose + PAS_chr4_0508_M8_GNG_G1 => 10.8 GDP + PAS_chr4_0508_M8_GNG_G2  (Golgi)

7476. PAS chr4 0508 M8 GLNG Golgi N linked glycosylation III sec MPoLII complex
   36 GDP-D-mannose + PAS_chr4_0508_M8_GNG_G2 => 36 GDP + PAS_chr4_0508_M8_GNG_G3  (Golgi)

7477. PAS chr4 0508 M8 GLNG Golgi N linked glycosylation II sec Mnn2pA complex
   1.2 GDP-D-mannose + PAS_chr4_0508_M8_GNG_G3 => 1.2 GDP + PAS_chr4_0508_M8_GNG_G4  (Golgi)

7478. PAS_chr4_0508_M8_GNG_G4 Mature
   PAS_chr4_0508_M8_GNG_G4 => PAS_chr4_0508_M8_GNG_G4_mature  (Golgi)

7479. PAS chr4 0508 M8 GLNG Golgi N linked glycosylation II sec Mnn2pB complex
   1.2 GDP-D-mannose + PAS_chr4_0508_M8_GNG_G3 => 1.2 GDP + PAS_chr4_0508_M8_GNG_G4  (Golgi)

7480. PAS chr4 0508 M8 GLNG Golgi N linked glycosylation II sec Mnn2pC complex
   1.2 GDP-D-mannose + PAS_chr4_0508_M8_GNG_G3 => 1.2 GDP + PAS_chr4_0508_M8_GNG_G4  (Golgi)

7481. PAS_chr4_0511 folding into m
   PAS_chr4_0511_peptide => PAS_chr4_0511_folding  (mitochondrion)

7482. PAS_chr4_0511 Misfolding
   PAS_chr4_0511_folding => PAS_chr4_0511_misfolding  (mitochondrion)

7483. PAS_chr4_0511 Misfolding
   PAS_chr4_0511_misfolding => PAS_chr4_0511_subunit  (mitochondrion)

7484. PAS_chr4_0514_degradation_misfolding_c
   PAS_chr4_0514_misfolding => PAS_chr4_0514_subunit  (cytoplasm)

7485. r_PAS_chr4_0514_subunit_degradation
   674 H2O + 674 ATP + PAS_chr4_0514_subunit => 674 H+ + 674 Phosphate + 9 L-Glutamine + 19 L-Glutamate + 674 ADP + 20 L-Methionine + 34 L-Serine + 52 L-Alanine + 17 L-Aspartate + 50 Glycine + 22 L-Asparagine + 15 L-Arginine + 15 L-Tryptophan + 45 L-Phenylalanine + 17 L-Lysine + 22 L-Tyrosine + 32 L-Threonine + 13 L-Cysteine + 42 L-Leucine + 6 L-Histidine + 41 L-Valine + 14 L-Proline + 35 L-Isoleucine  (cytoplasm)

7486. PAS chr4 0514 M8 GLNG Golgi N linked glycosylation I sec Och1p complex
   2 GDP-D-mannose + PAS_chr4_0514_M8 => 2 GDP + PAS_chr4_0514_M8_GNG_G1  (Golgi)

7487. PAS chr4 0514 M8 GLNG Golgi N linked glycosylation II sec MPOLI complex
   3.6 GDP-D-mannose + PAS_chr4_0514_M8_GNG_G1 => 3.6 GDP + PAS_chr4_0514_M8_GNG_G2  (Golgi)

7488. PAS chr4 0514 M8 GLNG Golgi N linked glycosylation III sec MPoLII complex
   12 GDP-D-mannose + PAS_chr4_0514_M8_GNG_G2 => 12 GDP + PAS_chr4_0514_M8_GNG_G3  (Golgi)

7489. PAS chr4 0514 M8 GLNG Golgi N linked glycosylation II sec Mnn2pA complex
   0.4 GDP-D-mannose + PAS_chr4_0514_M8_GNG_G3 => 0.4 GDP + PAS_chr4_0514_M8_GNG_G4  (Golgi)

7490. PAS_chr4_0514_M8_GNG_G4 Mature
   PAS_chr4_0514_M8_GNG_G4 => PAS_chr4_0514_M8_GNG_G4_mature  (Golgi)

7491. PAS chr4 0514 M8 GLNG Golgi N linked glycosylation II sec Mnn2pB complex
   0.4 GDP-D-mannose + PAS_chr4_0514_M8_GNG_G3 => 0.4 GDP + PAS_chr4_0514_M8_GNG_G4  (Golgi)

7492. PAS chr4 0514 M8 GLNG Golgi N linked glycosylation II sec Mnn2pC complex
   0.4 GDP-D-mannose + PAS_chr4_0514_M8_GNG_G3 => 0.4 GDP + PAS_chr4_0514_M8_GNG_G4  (Golgi)

7493. PAS_chr4_0535 folding into m
   PAS_chr4_0535_peptide => PAS_chr4_0535_folding  (mitochondrion)

7494. PAS_chr4_0535 Misfolding
   PAS_chr4_0535_folding => PAS_chr4_0535_misfolding  (mitochondrion)

7495. PAS_chr4_0535 Misfolding
   PAS_chr4_0535_misfolding => PAS_chr4_0535_subunit  (mitochondrion)

7496. PAS_chr4_0544_degradation_misfolding_c
   PAS_chr4_0544_misfolding => PAS_chr4_0544_subunit  (cytoplasm)

7497. r_PAS_chr4_0544_subunit_degradation
   657 H2O + 657 ATP + PAS_chr4_0544_subunit => 657 H+ + 657 Phosphate + 15 L-Glutamine + 16 L-Glutamate + 657 ADP + 8 L-Methionine + 44 L-Serine + 24 L-Alanine + 23 L-Aspartate + 29 Glycine + 26 L-Asparagine + 19 L-Arginine + 10 L-Tryptophan + 41 L-Phenylalanine + 25 L-Lysine + 24 L-Tyrosine + 21 L-Threonine + 4 L-Cysteine + 66 L-Leucine + 10 L-Histidine + 39 L-Valine + 19 L-Proline + 44 L-Isoleucine  (cytoplasm)

7498. PAS chr4 0544 M8 GLNG Golgi N linked glycosylation I sec Och1p complex
   GDP-D-mannose + PAS_chr4_0544_M8 => GDP + PAS_chr4_0544_M8_GNG_G1  (Golgi)

7499. PAS chr4 0544 M8 GLNG Golgi N linked glycosylation II sec MPOLI complex
   1.8 GDP-D-mannose + PAS_chr4_0544_M8_GNG_G1 => 1.8 GDP + PAS_chr4_0544_M8_GNG_G2  (Golgi)

7500. PAS chr4 0544 M8 GLNG Golgi N linked glycosylation III sec MPoLII complex
   6 GDP-D-mannose + PAS_chr4_0544_M8_GNG_G2 => 6 GDP + PAS_chr4_0544_M8_GNG_G3  (Golgi)

7501. PAS chr4 0544 M8 GLNG Golgi N linked glycosylation II sec Mnn2pA complex
   0.2 GDP-D-mannose + PAS_chr4_0544_M8_GNG_G3 => 0.2 GDP + PAS_chr4_0544_M8_GNG_G4  (Golgi)

7502. PAS_chr4_0544_M8_GNG_G4 Mature
   PAS_chr4_0544_M8_GNG_G4 => PAS_chr4_0544_M8_GNG_G4_mature  (Golgi)

7503. PAS chr4 0544 M8 GLNG Golgi N linked glycosylation II sec Mnn2pB complex
   0.2 GDP-D-mannose + PAS_chr4_0544_M8_GNG_G3 => 0.2 GDP + PAS_chr4_0544_M8_GNG_G4  (Golgi)

7504. PAS chr4 0544 M8 GLNG Golgi N linked glycosylation II sec Mnn2pC complex
   0.2 GDP-D-mannose + PAS_chr4_0544_M8_GNG_G3 => 0.2 GDP + PAS_chr4_0544_M8_GNG_G4  (Golgi)

7505. PAS_chr4_0579_degradation_misfolding_c
   PAS_chr4_0579_misfolding => PAS_chr4_0579_subunit  (cytoplasm)

7506. r_PAS_chr4_0579_subunit_degradation
   717 H2O + 717 ATP + PAS_chr4_0579_subunit => 717 H+ + 717 Phosphate + 26 L-Glutamine + 26 L-Glutamate + 717 ADP + 7 L-Methionine + 43 L-Serine + 28 L-Alanine + 45 L-Aspartate + 38 Glycine + 36 L-Asparagine + 33 L-Arginine + 10 L-Tryptophan + 26 L-Phenylalanine + 19 L-Lysine + 29 L-Tyrosine + 17 L-Threonine + 3 L-Cysteine + 61 L-Leucine + 11 L-Histidine + 29 L-Valine + 23 L-Proline + 43 L-Isoleucine  (cytoplasm)

7507. PAS chr4 0579 M8 GLNG Golgi N linked glycosylation I sec Och1p complex
   GDP-D-mannose + PAS_chr4_0579_M8 => GDP + PAS_chr4_0579_M8_GNG_G1  (Golgi)

7508. PAS chr4 0579 M8 GLNG Golgi N linked glycosylation II sec MPOLI complex
   1.8 GDP-D-mannose + PAS_chr4_0579_M8_GNG_G1 => 1.8 GDP + PAS_chr4_0579_M8_GNG_G2  (Golgi)

7509. PAS chr4 0579 M8 GLNG Golgi N linked glycosylation III sec MPoLII complex
   6 GDP-D-mannose + PAS_chr4_0579_M8_GNG_G2 => 6 GDP + PAS_chr4_0579_M8_GNG_G3  (Golgi)

7510. PAS chr4 0579 M8 GLNG Golgi N linked glycosylation II sec Mnn2pA complex
   0.2 GDP-D-mannose + PAS_chr4_0579_M8_GNG_G3 => 0.2 GDP + PAS_chr4_0579_M8_GNG_G4  (Golgi)

7511. PAS_chr4_0579_M8_GNG_G4 Mature
   PAS_chr4_0579_M8_GNG_G4 => PAS_chr4_0579_M8_GNG_G4_mature  (Golgi)

7512. PAS chr4 0579 M8 GLNG Golgi N linked glycosylation II sec Mnn2pB complex
   0.2 GDP-D-mannose + PAS_chr4_0579_M8_GNG_G3 => 0.2 GDP + PAS_chr4_0579_M8_GNG_G4  (Golgi)

7513. PAS chr4 0579 M8 GLNG Golgi N linked glycosylation II sec Mnn2pC complex
   0.2 GDP-D-mannose + PAS_chr4_0579_M8_GNG_G3 => 0.2 GDP + PAS_chr4_0579_M8_GNG_G4  (Golgi)

7514. PAS_chr4_0579_M8_GNG_G4_mature_GLER3_final demand
   PAS_chr4_0579_mature => PAS_chr4_0579_folding  (endoplasmic reticulum)

7515. PAS_chr4_0580 folding into m
   PAS_chr4_0580_peptide => PAS_chr4_0580_folding  (mitochondrion)

7516. PAS_chr4_0580 Misfolding
   PAS_chr4_0580_folding => PAS_chr4_0580_misfolding  (mitochondrion)

7517. PAS_chr4_0580 Misfolding
   PAS_chr4_0580_misfolding => PAS_chr4_0580_subunit  (mitochondrion)

7518. PAS_chr4_0587 folding into m
   PAS_chr4_0587_peptide => PAS_chr4_0587_folding  (mitochondrion)

7519. PAS_chr4_0587 Misfolding
   PAS_chr4_0587_folding => PAS_chr4_0587_misfolding  (mitochondrion)

7520. PAS_chr4_0587 Misfolding
   PAS_chr4_0587_misfolding => PAS_chr4_0587_subunit  (mitochondrion)

7521. PAS_chr4_0592 folding into m
   PAS_chr4_0592_peptide => PAS_chr4_0592_folding  (mitochondrion)

7522. PAS_chr4_0592 Misfolding
   PAS_chr4_0592_folding => PAS_chr4_0592_misfolding  (mitochondrion)

7523. PAS_chr4_0592 Misfolding
   PAS_chr4_0592_misfolding => PAS_chr4_0592_subunit  (mitochondrion)

7524. PAS chr4 0598 ERAD misfold sec Kar2p complex
   14 ATP + 14 H2O + PAS_chr4_0598 => 14 ADP + 14 Phosphate + 14 H+ + PAS_chr4_0598_misf  (endoplasmic reticulum)

7525. PAS_chr4_0598_ERAD2B
   PAS_chr4_0598_misf => PAS_chr4_0598_misf_G1  (endoplasmic reticulum)

7526. PAS_chr4_0598_ER no real function3
   PAS_chr4_0598_misf_G1 => PAS_chr4_0598_misf_G2  (endoplasmic reticulum)

7527. PAS_chr4_0598_ER no real function4
   PAS_chr4_0598_misf_G2 => PAS_chr4_0598_misf_G3  (endoplasmic reticulum)

7528. PAS chr4 0598 GPImisfoldII
   PAS_chr4_0598_misf_G3 => PAS_chr4_0598_misf_G4  (endoplasmic reticulum)

7529. PAS_chr4_0598_Survaliancecplx formation of misfoled protein_Yos9p_Hrd3p_Hrd1p_Usa1p_Der1p
   PAS_chr4_0598_misf_G4 => PAS_chr4_0598_misf_G5  (endoplasmic reticulum)

7530. PAS_chr4_0598_cycle_accumulation
   PAS_chr4_0598_misf => PAS_chr4_0598_misf2  (endoplasmic reticulum)

7531. PAS chr4 0598 cycle accumulation sec acc kar2p complex
   140 ATP + 140 H2O + PAS_chr4_0598_misf2 => 140 ADP + 140 Phosphate + 140 H+ + PAS_chr4_0598_misfolding_acc  (endoplasmic reticulum)

7532. PAS chr4 0598 ERAD sec Dsk2p Rad23p Uba1p complex
   PAS_chr4_0598_misf_G6 => PAS_chr4_0598_misfolding  (cytoplasm)

7533. PAS_chr4_0598_degradation_misfolding_c
   PAS_chr4_0598_misfolding => PAS_chr4_0598_subunit  (cytoplasm)

7534. r_PAS_chr4_0598_subunit_degradation
   742 H2O + 742 ATP + PAS_chr4_0598_subunit => 742 H+ + 742 Phosphate + 14 L-Glutamine + 36 L-Glutamate + 742 ADP + 15 L-Methionine + 45 L-Serine + 33 L-Alanine + 34 L-Aspartate + 45 Glycine + 19 L-Asparagine + 24 L-Arginine + 6 L-Tryptophan + 23 L-Phenylalanine + 38 L-Lysine + 24 L-Tyrosine + 25 L-Threonine + 9 L-Cysteine + 55 L-Leucine + 18 L-Histidine + 39 L-Valine + 22 L-Proline + 48 L-Isoleucine  (cytoplasm)

7535. PAS_chr4_0598_s_COPII_normal_ERGL1A_sec_Sec12p_Sar1p_Sec23p_Sec24p_Erv29p_Bet1p_Bos1p_complex Pre budding complex forming for soluble proteins
   H2O + GTP + PAS_chr4_0598 => Phosphate + H+ + GDP + PAS_chr4_0598_COP_coated  (endoplasmic reticulum)

7536. PAS_chr4_0598_s_COPII_normal_ERGL1A_sec_Sec12p_Sar1p_Shl23p_Lst1p_Erv29p_Bet1p_Bos1p_complex Pre budding complex forming for soluble proteins
   H2O + GTP + PAS_chr4_0598 => Phosphate + H+ + GDP + PAS_chr4_0598_COP_coated  (endoplasmic reticulum)

7537. PAS_chr4_0598 Mature
   PAS_chr4_0598 => PAS_chr4_0598_mature  (Golgi)

7538. PAS_chr4_0598_mature_GLER3_final demand
   PAS_chr4_0598_mature => PAS_chr4_0598_folding  (endoplasmic reticulum)

7539. PAS chr4 0610 GPI G6 ERAD sec Dsk2p Rad23p Uba1p complex
   PAS_chr4_0610_GPI_G6_misf_G6 => PAS_chr4_0610_misfolding  (cytoplasm)

7540. PAS_chr4_0610_degradation_misfolding_c
   PAS_chr4_0610_misfolding => PAS_chr4_0610_subunit  (cytoplasm)

7541. r_PAS_chr4_0610_subunit_degradation
   400 H2O + 400 ATP + PAS_chr4_0610_subunit => 400 H+ + 400 Phosphate + 12 L-Glutamine + 17 L-Glutamate + 400 ADP + 6 L-Methionine + 18 L-Serine + 23 L-Alanine + 9 L-Aspartate + 18 Glycine + 19 L-Asparagine + 5 L-Arginine + 3 L-Tryptophan + 18 L-Phenylalanine + 21 L-Lysine + 18 L-Tyrosine + 17 L-Threonine + 2 L-Cysteine + 38 L-Leucine + 8 L-Histidine + 19 L-Valine + 9 L-Proline + 29 L-Isoleucine  (cytoplasm)

7542. PAS_chr4_0610_GPI_G6 Mature
   PAS_chr4_0610_GPI_G6 => PAS_chr4_0610_GPI_G6_mature  (Golgi)

7543. PAS_chr4_0621_degradation_misfolding_c
   PAS_chr4_0621_misfolding => PAS_chr4_0621_subunit  (cytoplasm)